EMBL GEMs Staphylococcus vitulinus F1028: Glycerolipid metabolism
Organism: Staphylococcus vitulinus F1028
3 reactions and 5 genes.
The model file names no subsystems; reactions are grouped by the subsystem or pathway that their identifiers have in BiGG, VMH, KEGG or MetaCyc, so a group may be only a fragment of its pathway.

- D-Glyceraldehyde + H+ + NADPH => Glycerol + NADP+ in the cytosol. Alcohol dehydrogenase  glycerol  NADP (EC 1.1.1.72), encoded by WP_016912714.1 or I6J10_RS00585.
- ATP + Dihydroxyacetone => ADP + Dihydroxyacetone phosphate + H+ in the cytosol. Dihydroxyacetone kinase (EC 2.7.1.29), encoded by WP_016911140.1 or I6J10_RS08095.
- D-Glyceraldehyde + H2O + NAD+ => (R)-Glycerate + 2 H+ + NADH in the cytosol. D-Glyceraldehyde dehydrogenase (EC 1.2.1.3), encoded by exaC.

Genes: WP_016912714.1, I6J10_RS00585, WP_016911140.1, I6J10_RS08095, exaC